Clostridium_paraputrificum (ChildrenGutMicrobialGEMs): Reactions with no subsystem (part 3 of 3)
Organism: Clostridium paraputrificum
520 reactions.

- H+ + NADH + 2-Demethylmenaquinone 8 => NAD + 2-Demethylmenaquinol 8 in the cytosol. NADH dehydrogenase (demethylmenaquinone-8 & 0 protons) (EC 1.6.5.2), no gene assigned.
- S-Adenosyl-L-methionine + 2-Demethylmenaquinone 8 => H+ + Menaquinone 8 + S-Adenosyl-homocysteine in the cytosol. S-adenosylmethione:2-demethylmenaquinone methyltransferase, encoded by unknown gene.
- H+ + NADH + Menaquinone 8 => NAD + Menaquinol 8 in the cytosol. NADH dehydrogenase (menaquinone-8 & 0 protons) (EC 1.6.5.3), no gene assigned.
- Menaquinone 8 + L-Lactate => Menaquinol 8 + Pyruvate in the cytosol. L-Lactate dehydrogenase (menaquinone) (EC 1.1.2.3), no gene assigned.
- Menaquinone 8 + S-Dihydroorotate => Menaquinol 8 + Orotate in the cytosol. dihydroorotic acid (menaquinone-8) (EC 1.3.3.1), no gene assigned.
- NADPH + 2 O2 + 2 NO <=> H+ + NADP + 2 Nitrate in the cytosol. nitric oxide, NADPH2:oxygen oxidoreductase (EC 1.14.12.17), no gene assigned.
- NADH + 2 O2 + 2 NO <=> H+ + NAD + 2 Nitrate in the cytosol. nitric oxide, NAD(P)H2:oxygen oxidoreductase (EC 1.14.12.17), no gene assigned.
- 2 H+ [cytosol] + Nitrate [cytosol] + Ubiquinol-8 [cytosol] => H2O [cytosol] + 2 H+ [extracellular] + Nitrite [cytosol] + Ubiquinone-8 [cytosol]. Nitrate reductase (Ubiquinol-8) (EC 1.7.99.4), no gene assigned.
- H2O + 2-Acyl-sn-glycero-3-phosphoglycerol tetradec-7-enoyl => H+ + Glycerophosphoglycerol + tetradecenoate in the cytosol. Lysophospholipase L2 (2-acylglycerophosphoglycerol, n-C14:1) (EC 3.1.1.5), no gene assigned.
- H2O + GTP => H+ + Formate + 7,8-Dihydroneopterin 3'-triphosphate in the cytosol. GTP 7,8-8,9-dihydrolase (EC 3.5.4.16), no gene assigned.
- H+ + Malonyl-acyl-carrierprotein- + 6-methyl-heptanoyl-ACP => ACP + CO2 + 8-methyl-3-oxo-nonanoyl-ACP in the cytosol. 6-methyl-heptanoyl-ACP:malonyl-[acyl-carrier-protein] C-acyltransferase (decarboxylating) (EC 2.3.1.0), no gene assigned.
- H+ + NADPH + 8-methyl-3-oxo-nonanoyl-ACP <=> NADP + 8-methyl-3-hydroxy-nonanoyl-ACP in the cytosol. 8-methyl-3-oxo-nonanoyl-ACP:NADP+ oxidoreductase (EC 1.1.1.0), no gene assigned.
- 8-methyl-3-hydroxy-nonanoyl-ACP <=> H2O + 8-methyl-trans-non-2-enoyl-ACP in the cytosol. 8-methyl-3-hydroxy-nonanoyl-ACP hydro-lyase (EC 4.2.1.0), no gene assigned.
- H+ [extracellular] + XAN [extracellular] <=> H+ [cytosol] + XAN [cytosol]. Xanthine ion-coupled transport (EC 2.A.40.-.-), no gene assigned.
- ATP [cytosol] + H2O [cytosol] + gly-asp-L [extracellular] => H+ [cytosol] + ADP [cytosol] + Phosphate [cytosol] + gly-asp-L [cytosol]. Dipeptide transport via ABC system (gly-asp) (EC 3.6.3.23), no gene assigned.
- ATP [cytosol] + H2O [cytosol] + hexanesulfonate [extracellular] => H+ [cytosol] + ADP [cytosol] + Phosphate [cytosol] + hexanesulfonate [cytosol]. hexanesulfonate transport via ABC system, no gene assigned.
- H+ + Malonyl-acyl-carrierprotein- + 8-methyl-nonanoyl-ACP => ACP + 10-methyl-3-oxo-undecanoyl-ACP + CO2 in the cytosol. 8-methyl-nonanoyl-ACP:malonyl-[acyl-carrier-protein] C-acyltransferase (decarboxylating) (EC 2.3.1.0), no gene assigned.
- H+ + NADPH + 10-methyl-3-oxo-undecanoyl-ACP <=> NADP + 10-methyl-3-hydroxy-undecanoyl-ACP in the cytosol. 10-methyl-3-oxo-undecanoyl-ACP:NADP+ oxidoreductase (EC 1.1.1.0), no gene assigned.
- 10-methyl-3-hydroxy-undecanoyl-ACP <=> H2O + 10-methyl-trans-undec-2-enoyl-ACP in the cytosol. 10-methyl-3-hydroxy-undecanoyl-ACP hydro-lyase (EC 4.2.1.0), no gene assigned.
- H+ [extracellular] + Deoxyinosine [extracellular] <=> H+ [cytosol] + Deoxyinosine [cytosol]. deoxyinosine transport in via proton symport, no gene assigned.
- H+ [extracellular] + Deoxyadenosine [extracellular] <=> H+ [cytosol] + Deoxyadenosine [cytosol]. DADNt2, no gene assigned.
- ALCTT <=> 2-Oxo-3-hydroxyisovalerate in the cytosol. 2-Acetolactate methylmutase (EC 1.1.1.86), no gene assigned.
- ATP [cytosol] + H2O [cytosol] + Ala-His [extracellular] => H+ [cytosol] + ADP [cytosol] + Phosphate [cytosol] + Ala-His [cytosol]. Dipeptide transport via ABC system (ala-his) (EC 3.6.3.23), no gene assigned.
- ATP [cytosol] + H2O [cytosol] + Gly-Leu [extracellular] => ADP [cytosol] + Phosphate [cytosol] + Gly-Leu [cytosol]. Gly-Leu ABC transporters (EC 3.A.1.5.-), no gene assigned.
- H+ [extracellular] + Aminoethanol [extracellular] <=> H+ [cytosol] + Aminoethanol [cytosol]. ethanolamine transport in/out via proton symport (EC 2.A.3.5.-), no gene assigned.
- ATP [cytosol] + H2O [cytosol] + ala-L-asp-L [extracellular] => H+ [cytosol] + ADP [cytosol] + Phosphate [cytosol] + ala-L-asp-L [cytosol]. Dipeptide transport via ABC system (ala-asp) (EC 3.6.3.23), no gene assigned.
- 24 UDP-N-acetylglucosamine + Isohexadecanoyllipoteichoic acid (n=24), linked, unsubstituted <=> 24 UDP + Isohexadecanoyllipoteichoic acid (n=24), linked, N-acetyl-D-glucosamine in the cytosol. isohexadecanoyl-lipoteichoic acid synthesis (n=24), linked, N-acetylglucosamine substituted (EC 2.7.8.-), no gene assigned.
- H+ [extracellular] + chromate [cytosol] <=> H+ [cytosol] + chromate [extracellular]. chromate transport out via proton antiport (EC 2.A.51.-.-), no gene assigned.
- ATP [cytosol] + H2O [cytosol] + Maltohexaose [extracellular] => H+ [cytosol] + ADP [cytosol] + Phosphate [cytosol] + Maltohexaose [cytosol]. maltohexaose transport via ABC system, no gene assigned.
- ATP [cytosol] + H2O [cytosol] + L-Proline [extracellular] => H+ [cytosol] + ADP [cytosol] + Phosphate [cytosol] + L-Proline [cytosol]. L-Proline-ABC transport (EC 3.6.3.22), no gene assigned.
- ATP [cytosol] + H2O [cytosol] + Taurine [extracellular] => H+ [cytosol] + ADP [cytosol] + Phosphate [cytosol] + Taurine [cytosol]. Taurine-ABC transport (EC 3.6.3.36), no gene assigned.
- ATP [cytosol] + H2O [cytosol] + Ala-Gln [extracellular] => H+ [cytosol] + ADP [cytosol] + Phosphate [cytosol] + Ala-Gln [cytosol]. Dipeptide transport via ABC system (ala-gln) (EC 3.6.3.23), no gene assigned.
- ATP [cytosol] + H2O [cytosol] + L-Isoleucine [extracellular] => H+ [cytosol] + ADP [cytosol] + Phosphate [cytosol] + L-Isoleucine [cytosol]. L-Isoleucine-ABC transport (EC 3.6.3.22), no gene assigned.
- H+ [extracellular] + L-Isoleucine [extracellular] <=> H+ [cytosol] + L-Isoleucine [cytosol]. Branched chain amino acid:H+ symporter (Isoleucine), no gene assigned.
- ATP [cytosol] + H2O [cytosol] + L-Lysine [extracellular] => H+ [cytosol] + ADP [cytosol] + Phosphate [cytosol] + L-Lysine [cytosol]. L-Lysine-ABC transport (EC 3.6.3.21), no gene assigned.
- 3 Na+ [extracellular] + Phosphate [extracellular] <=> Phosphate [cytosol] + 3 Na+ [cytosol]. PIt8 (EC 2.A.58.-.-), no gene assigned.
- ATP [cytosol] + H2O [cytosol] + BET [extracellular] => H+ [cytosol] + ADP [cytosol] + Phosphate [cytosol] + BET [cytosol]. Betaine-ABC transport (EC 3.A.1.12.-), no gene assigned.
- H2O + ADPribose => ribose-5-phosphate + AMP in the cytosol. ADPribose ribophosphohydrolase (EC 3.6.1.-), no gene assigned.
- ATP [cytosol] + H2O [cytosol] + L-Leucine [extracellular] => H+ [cytosol] + ADP [cytosol] + Phosphate [cytosol] + L-Leucine [cytosol]. L-Leucine-ABC transport (EC 3.6.3.22), no gene assigned.
- H+ [extracellular] + HYXN [extracellular] <=> H+ [cytosol] + HYXN [cytosol]. Hypoxanthine ion-coupled transport, no gene assigned.
- ADP [cytosol] + Phosphate [cytosol] + 4 H+ [extracellular] <=> 3 H+ [cytosol] + ATP [cytosol] + H2O [cytosol]. ATP synthase (four protons for one ATP) (EC 3.6.3.14), no gene assigned.
- ATP + Sedoheptulose7-phosphate <=> ADP + Sedoheptulose 1,7-bisphosphate in the cytosol. ATP:Sedoheptulose 7-phosphate 1-phosphotransferase (EC 2.7.1.11), no gene assigned.
- H2O + NG,NG-Dimethyl-L-arginine => Citrulline + (CH3)2NH in the cytosol. NG,NG-Dimethyl-L-arginine dimethylamidohydrolase (EC 3.5.3.18), no gene assigned.
- L-Lactate + Ubiquinone-8 => Pyruvate + Ubiquinol-8 in the cytosol. L-Lactate dehydrogenase (ubiquinone) (EC 1.1.2.3), no gene assigned.
- ATP [cytosol] + H2O [cytosol] + K+ [extracellular] => H+ [cytosol] + ADP [cytosol] + Phosphate [cytosol] + K+ [cytosol]. Potassium ABC transporter (EC 3.6.3.10), no gene assigned.
- ATP [cytosol] + H2O [cytosol] + Fe2+ [extracellular] => H+ [cytosol] + ADP [cytosol] + Phosphate [cytosol] + Fe2+ [cytosol]. iron (II) transport via ABC system, no gene assigned.
- H+ + Malonyl-acyl-carrierprotein- + 4-methyl-pentanoyl-ACP => ACP + CO2 + 6-methyl-3-oxo-heptanoyl-ACP in the cytosol. 4-methyl-pentanoyl-ACP:malonyl-[acyl-carrier-protein] C-acyltransferase (decarboxylating) (EC 2.3.1.0), no gene assigned.
- H+ + NADPH + 6-methyl-3-oxo-heptanoyl-ACP <=> NADP + 6-methyl-3-hydroxy-heptanoyl-ACP in the cytosol. 6-methyl-3-oxo-heptanoyl-ACP:NADP+ oxidoreductase (EC 1.1.1.0), no gene assigned.
- 6-methyl-3-hydroxy-heptanoyl-ACP <=> H2O + 6-methyl-trans-hept-2-enoyl-ACP in the cytosol. 6-methyl-3-hydroxy-heptanoyl-ACP hydro-lyase (EC 4.2.1.0), no gene assigned.
- H+ [extracellular] + Cytidine [extracellular] <=> H+ [cytosol] + Cytidine [cytosol]. Cytidine ion-coupled transport, no gene assigned.
- H+ [extracellular] + Deoxyguanosine [extracellular] <=> H+ [cytosol] + Deoxyguanosine [cytosol]. deoxyguanosine transport in via proton symport, no gene assigned.
- ATP [cytosol] + H2O [cytosol] + Isethionate [extracellular] => H+ [cytosol] + ADP [cytosol] + Phosphate [cytosol] + Isethionate [cytosol]. Isethionate transport via ABC system, no gene assigned.
- Cl- [extracellular] <=> Cl- [cytosol]. chlorideion transport out via diffusion, no gene assigned.
- ATP [cytosol] + H2O [cytosol] + BIOT [extracellular] => H+ [cytosol] + ADP [cytosol] + Phosphate [cytosol] + BIOT [cytosol]. Biotin ABC transporter, no gene assigned.
- H+ + NADH + Ubiquinone-8 => NAD + Ubiquinol-8 in the cytosol. NADH dehydrogenase (ubiquinone-8 ) (EC 1.6.5.3), no gene assigned.
- ATP [cytosol] + H2O [cytosol] + gly-glu-L [extracellular] => H+ [cytosol] + ADP [cytosol] + Phosphate [cytosol] + gly-glu-L [cytosol]. Dipeptide transport via ABC system (gly-glu), no gene assigned.
- H+ + NADH + 2-C-methyl-D-erythritol2-4-cyclodiphosphate => H2O + NAD + 1-Hydroxy-2-methyl-2-butenyl 4-diphosphate in the cytosol. MECDPDH, no gene assigned.
- ATP [cytosol] + H2O [cytosol] + Zn2+ [extracellular] => H+ [cytosol] + ADP [cytosol] + Phosphate [cytosol] + Zn2+ [cytosol]. Zinc-ABC transport (EC 3.A.1.15.-, 7.2.2.s), no gene assigned.
- H+ [extracellular] + Uridine [extracellular] <=> H+ [cytosol] + Uridine [cytosol]. Uridine ion-coupled transport, no gene assigned.
- dATP + GMP <=> GDP + dADP in the cytosol. guanylate kinase (GMP:dATP) (EC 2.7.4.8), no gene assigned.
- 24 UDP-N-acetylglucosamine + Palmitoyllipoteichoic acid (n=24), linked, unsubstituted <=> 24 UDP + Palmitoyllipoteichoic acid (n=24), linked, N-acetyl-D-glucosamine in the cytosol. palmitoyl-lipoteichoic acid synthesis (n=24), linked, N-acetylglucosamine substituted (EC 2.7.8.-), no gene assigned.
- H2O + AIR <=> 2 H+ + Phosphate + 0.5 O2 + Toxopyrimidine + Glycolaldehyde in the cytosol. 4-amino-5-hydroxymethyl-2-methylpyrimidine synthetase, no gene assigned.
- H+ [extracellular] + Thymidine [extracellular] <=> H+ [cytosol] + Thymidine [cytosol]. Thymidine ion-coupled transport, no gene assigned.
- H+ + Malonyl-acyl-carrierprotein- + 12-methyl-tridecanoyl-ACP => ACP + CO2 + 14-methyl-3-oxo-pentadecanoyl-ACP in the cytosol. 12-methyl-tridecanoyl-ACP:malonyl-[acyl-carrier-protein] C-acyltransferase (decarboxylating) (EC 2.3.1.0), no gene assigned.
- H+ + NADPH + 14-methyl-3-oxo-pentadecanoyl-ACP <=> NADP + 14-methyl-3-hydroxy-pentadecanoyl-ACP in the cytosol. 14-methyl-3-oxo-pentadecanoyl-ACP:NADP+ oxidoreductase (EC 1.1.1.0), no gene assigned.
- 14-methyl-3-hydroxy-pentadecanoyl-ACP <=> H2O + 14-methyl-trans-pentadec-2-enoyl-ACP in the cytosol. 14-methyl-3-hydroxy-pentadecanoyl-ACP hydro-lyase (EC 4.2.1.0), no gene assigned.
- H+ + AMP + Triphosphate <=> ADP + PPi in the cytosol. adenylate kinase (Inorganic triphosphate) (EC 2.7.4.3), no gene assigned.
- K+ [extracellular] <=> K+ [cytosol]. Potassium uptake (EC 1.A.1.-.-), no gene assigned.
- ATP [cytosol] + H2O [cytosol] + ethanesulfonate [extracellular] => H+ [cytosol] + ADP [cytosol] + Phosphate [cytosol] + ethanesulfonate [cytosol]. ethanesulfonate transport via ABC system, no gene assigned.
- ATP [cytosol] + H2O [cytosol] + Gly-Gln [extracellular] => H+ [cytosol] + ADP [cytosol] + Phosphate [cytosol] + Gly-Gln [cytosol]. Dipeptide transport via ABC system (gly-gln) (EC 3.6.3.23), no gene assigned.
- 24 UDP-N-acetylglucosamine + Isotetradecanoyllipoteichoic acid (n=24), linked, unsubstituted <=> 24 UDP + Isotetradecanoyllipoteichoic acid (n=24), linked, N-acetyl-D-glucosamine in the cytosol. isotetradecanoyl-lipoteichoic acid synthesis (n=24), linked, N-acetylglucosamine substituted (EC 2.7.8.-), no gene assigned.
- ATP [cytosol] + H2O [cytosol] + gly-asn-L [extracellular] => H+ [cytosol] + ADP [cytosol] + Phosphate [cytosol] + gly-asn-L [cytosol]. Dipeptide transport via ABC system (gly-asn) (EC 3.A.1.5.-), no gene assigned.
- ATP [cytosol] + H2O [cytosol] + Cd2+ [cytosol] => H+ [cytosol] + ADP [cytosol] + Phosphate [cytosol] + Cd2+ [extracellular]. cadmium transport out via ABC system (EC 3.6.3.3), no gene assigned.
- ATP [cytosol] + H2O [cytosol] + Amylotriose [extracellular] => H+ [cytosol] + ADP [cytosol] + Phosphate [cytosol] + Amylotriose [cytosol]. Maltotriose transport via ABC system (EC 3.6.3.18), no gene assigned.
- H+ [extracellular] + Cytosine [extracellular] <=> H+ [cytosol] + Cytosine [cytosol]. cytosine transport in via proton symport, no gene assigned.
- S-Dihydroorotate + Ubiquinone-8 => Orotate + Ubiquinol-8 in the cytosol. dihydoorotic acid dehydrogenase (quinone8) (EC 1.3.3.1), no gene assigned.
- H+ [extracellular] + 2-keto-3-deoxygluconate [extracellular] <=> H+ [cytosol] + 2-keto-3-deoxygluconate [cytosol]. 2-dehydro-3-deoxy-D-gluconate transport via proton symport, reversible, no gene assigned.
- ATP [cytosol] + H2O [cytosol] + L-Methionine S-oxide [extracellular] => H+ [cytosol] + ADP [cytosol] + Phosphate [cytosol] + L-Methionine S-oxide [cytosol]. L-methionine S-oxide transport via ABC system, no gene assigned.
- ATP [cytosol] + H2O [cytosol] + L-Cysteate [extracellular] => H+ [cytosol] + ADP [cytosol] + Phosphate [cytosol] + L-Cysteate [cytosol]. cysteate transport via ABC system, no gene assigned.
- ATP [cytosol] + H2O [cytosol] + Hg2+ [cytosol] => H+ [cytosol] + ADP [cytosol] + Phosphate [cytosol] + Hg2+ [extracellular]. Mercury (Hg+2) ABC transporter, no gene assigned.
- ATP [cytosol] + H2O [cytosol] + Ferrichrome [extracellular] => H+ [cytosol] + ADP [cytosol] + Phosphate [cytosol] + Ferrichrome [cytosol]. Ferrichrome ABC transport, no gene assigned.
- ATP [cytosol] + H2O [cytosol] + butanesulfonate [extracellular] => H+ [cytosol] + ADP [cytosol] + Phosphate [cytosol] + butanesulfonate [cytosol]. butanesulfonate transport via ABC system, no gene assigned.
- H2O + 2-tetradec-7-enoyl-sn-glycerol 3-phosphate => H+ + Glycerol-3-phosphate + tetradecenoate in the cytosol. Lysophospholipase L2 (2-acylglycerophosphotidate, n-C14:1) (EC 3.1.1.5), no gene assigned.
- H+ [extracellular] + Sulfate [extracellular] <=> H+ [cytosol] + Sulfate [cytosol]. sulfate transport in via proton symport (EC 2.A.53.-.-), no gene assigned.
- H+ + Malonyl-acyl-carrierprotein- + 10-methyl-undecanoyl-ACP => ACP + CO2 + 12-methyl-3-oxo-tridecanoyl-ACP in the cytosol. 10-methyl-undecanoyl-ACP:malonyl-[acyl-carrier-protein] C-acyltransferase (decarboxylating) (EC 2.3.1.0), no gene assigned.
- H+ + NADPH + 12-methyl-3-oxo-tridecanoyl-ACP <=> NADP + 12-methyl-3-hydroxy-tridecanoyl-ACP in the cytosol. 12-methyl-3-oxo-tridecanoyl-ACP:NADP+ oxidoreductase (EC 1.1.1.0), no gene assigned.
- 12-methyl-3-hydroxy-tridecanoyl-ACP <=> H2O + 12-methyl-trans-tridec-2-enoyl-ACP in the cytosol. 12-methyl-3-hydroxy-tridecanoyl-ACP hydro-lyase (EC 4.2.1.0), no gene assigned.
- ATP + NH3 + Undecaprenyl-diphospho-N-acetylmuramoyl-(N-acetylglucosamine)-L-alanyl-D-glutamyl-L-lysyl-D-alanyl-D-alanine => H+ + ADP + Phosphate + Undecaprenyl-diphospho-N-acetylmuramoyl-(N-acetylglucosamine)-L-alanyl-D-glutaminyl-L-lysyl-D-alanyl-D-alanine in the cytosol. Undecaprenyl-diphospho-N-acetylmuramoyl-(N-acetylglucosamine)- (EC 6.3.1.2), no gene assigned.
- ATP [cytosol] + H2O [cytosol] + L-alanylglycine [extracellular] => H+ [cytosol] + ADP [cytosol] + Phosphate [cytosol] + L-alanylglycine [cytosol]. Dipeptide transport via ABC system (ala-gly) (EC 3.6.3.23), no gene assigned.
- ATP [cytosol] + H2O [cytosol] + MOPS [extracellular] => H+ [cytosol] + ADP [cytosol] + Phosphate [cytosol] + MOPS [cytosol]. MOPS transport via ABC system, no gene assigned.
- H+ [extracellular] + Deoxyuridine [extracellular] <=> H+ [cytosol] + Deoxyuridine [cytosol]. deoxyuridine transport in via proton symport, no gene assigned.
- ATP [cytosol] + H2O [cytosol] + Galactose [extracellular] => H+ [cytosol] + ADP [cytosol] + Phosphate [cytosol] + Galactose [cytosol]. D-Galactose ABC transport, no gene assigned.
- ATP [cytosol] + H2O [cytosol] + Cbl [extracellular] => H+ [cytosol] + ADP [cytosol] + Phosphate [cytosol] + Cbl [cytosol]. Cob(1)alamin transport via ABC system (EC 3.6.3.33), no gene assigned.
- H+ [extracellular] + Thiamin [extracellular] <=> H+ [cytosol] + Thiamin [cytosol]. Thiamine transport in via proton symport, no gene assigned.
- H2O + NAD + Aminoacetaldehyde => 2 H+ + NADH + Glycine in the cytosol. aldehyde dehydrogenase (aminoacetaldehyde, NAD), no gene assigned.
- H+ [extracellular] + L-Tryptophan [extracellular] <=> H+ [cytosol] + L-Tryptophan [cytosol]. L-tryptophan transport in via proton symport (EC 2.A.3.1.-), no gene assigned.
- H+ [cytosol] + Na+ [extracellular] <=> Na+ [cytosol] + H+ [extracellular]. Proton sodium antiport, no gene assigned.
- ATP [cytosol] + H2O [cytosol] + Gly-Met [extracellular] => H+ [cytosol] + ADP [cytosol] + Phosphate [cytosol] + Gly-Met [cytosol]. Dipeptide transport via ABC system (gly-met) (EC 3.6.3.23), no gene assigned.
- H+ [extracellular] + Uracil [extracellular] <=> H+ [cytosol] + Uracil [cytosol]. Uracil ion-coupled transport (EC 2.A.40.-.-), no gene assigned.
- 24 UDP-N-acetylglucosamine + Anteisopentadecanoyllipoteichoic acid (n=24), linked, unsubstituted <=> 24 UDP + Anteisopentadecanoyllipoteichoic acid (n=24), linked, N-acetyl-D-glucosamine in the cytosol. anteisopentadecanoyl-lipoteichoic acid synthesis (n=24), linked, N-acetylglucosamine substituted (EC 2.7.8.-), no gene assigned.
- H2O + Glycerone-phosphate => H+ + Phosphate + Glycerone in the cytosol. Glycerone phosphate phosphohydrolase (alkaline optimum) (EC 3.1.3.1), no gene assigned.
- ATP [cytosol] + H2O [cytosol] + Pb [cytosol] => H+ [cytosol] + ADP [cytosol] + Phosphate [cytosol] + Pb [extracellular]. Lead (Pb+2) ABC transporter, no gene assigned.
- H+ [extracellular] + Adenosine [extracellular] <=> H+ [cytosol] + Adenosine [cytosol]. ADNt2r, no gene assigned.
- Co2+ [cytosol] <=> Co2+ [extracellular]. cobalt transport in/out via permease (no H+), no gene assigned.
- H+ [extracellular] + D-Alanine [extracellular] <=> H+ [cytosol] + D-Alanine [cytosol]. D-alanine transport in via proton symport (EC 2.A.3.1.-), no gene assigned.
- 24 ATP + 24 D-Alanine + Isoheptadecanoyllipoteichoic acid (n=24), linked, unsubstituted => 24 PPi + 24 AMP + Isoheptadecanoyllipoteichoic acid (n=24), linked, D-alanine substituted in the cytosol. isoheptadecanoyl-lipoteichoic acid synthesis (n=24), unlinked, D-alanine substituted, encoded by unknown gene.
- 24 ATP + 24 D-Alanine + Stearoyllipoteichoic acid (n=24), linked, unsubstituted => 24 PPi + 24 AMP + Stearoyllipoteichoic acid (n=24), linked, D-alanine substituted in the cytosol. stearoyl-lipoteichoic acid synthesis (n=24), unlinked, D-alanine substituted, encoded by unknown gene.
- 24 ATP + Anteisoheptadecanoyllipoteichoic acid (n=24), linked, unsubstituted + 24 D-Alanine => 24 PPi + 24 AMP + Anteisoheptadecanoyllipoteichoic acid (n=24), linked, D-alanine substituted in the cytosol. anteisoheptadecanoyl-lipoteichoic acid synthesis (n=24), unlinked, D-alanine substituted, encoded by unknown gene.
- ATP [cytosol] + H2O [cytosol] + Maltose [extracellular] => H+ [cytosol] + ADP [cytosol] + Phosphate [cytosol] + Maltose [cytosol]. Maltose-ABC transport (EC 3.6.3.18, 3.6.3.19, 3.A.1.1.-), no gene assigned.
- ATP [cytosol] + H2O [cytosol] + Gly-Phe [extracellular] => ADP [cytosol] + Phosphate [cytosol] + Gly-Phe [cytosol]. Gly-Phe ABC transporters (EC 3.A.1.5.-), no gene assigned.
- H2O + Choline sulfate => H+ + Sulfate + Choline in the cytosol. Choline sulfate sulfohydrolase (EC 3.1.6.6), no gene assigned.
- Urea [extracellular] <=> Urea [cytosol]. Urea transport via facilitate diffusion, encoded by unknown gene.
- ATP [cytosol] + H2O [cytosol] + Putrescine [extracellular] => H+ [cytosol] + ADP [cytosol] + Phosphate [cytosol] + Putrescine [cytosol]. Putrescine-ABC transport (EC 3.6.3.31), no gene assigned.
- ATP [cytosol] + H2O [cytosol] + Vitamin B12r [extracellular] => H+ [cytosol] + ADP [cytosol] + Phosphate [cytosol] + Vitamin B12r [cytosol]. Cobalamin uptake in via ABC transport (EC 3.6.3.33), no gene assigned.
- ATP [cytosol] + H2O [cytosol] + ala-L-Thr-L [extracellular] => H+ [cytosol] + ADP [cytosol] + ala-L-Thr-L [cytosol] + Phosphate [cytosol]. Dipeptide transport via ABC system (ala-thr) (EC 3.A.1.5.-), no gene assigned.
- ATP [cytosol] + H2O [cytosol] + D-Methionine [extracellular] => H+ [cytosol] + ADP [cytosol] + Phosphate [cytosol] + D-Methionine [cytosol]. D-Methionine-ABC transport (EC 7.4.2.j), no gene assigned.
- ATP [cytosol] + H2O [cytosol] + gly-pro-L [extracellular] => H+ [cytosol] + ADP [cytosol] + Phosphate [cytosol] + gly-pro-L [cytosol]. Dipeptide transport via ABC system (gly-pro-L) (EC 3.A.1.5.-), no gene assigned.
- H2O + gly-pro-L => H+ + Glycine + L-Proline in the cytosol. aminopeptidase, no gene assigned.
- H+ [extracellular] + Allantoin [extracellular] <=> H+ [cytosol] + Allantoin [cytosol]. allantoin transport in via proton symport, no gene assigned.
- 2 H+ [cytosol] + Ubiquinone-8 [cytosol] + H2 [cytosol] => 2 H+ [extracellular] + Ubiquinol-8 [cytosol]. hydrogenase (ubiquinone-8: 2 protons) (EC 1.18.99.1), no gene assigned.
- H2O + PPi => 2 H+ + 2 Phosphate in the cytosol. Pyrophosphate phosphohydrolase (EC 3.6.1.1), no gene assigned.
- 24 UDP-N-acetylglucosamine + Isopentadecanoyllipoteichoic acid (n=24), linked, unsubstituted <=> 24 UDP + Isopentadecanoyllipoteichoic acid (n=24), linked, N-acetyl-D-glucosamine in the cytosol. isopentadecanoyl-lipoteichoic acid synthesis (n=24), linked, N-acetylglucosamine substituted (EC 2.7.8.-), no gene assigned.
- H+ [extracellular] + Riboflavin [extracellular] <=> H+ [cytosol] + Riboflavin [cytosol]. riboflavin transport in/out via proton symport, no gene assigned.
- H+ [extracellular] + Deoxycytidine [extracellular] <=> H+ [cytosol] + Deoxycytidine [cytosol]. Deoxycytidine ion-coupled transport, no gene assigned.
- ATP [cytosol] + H2O [cytosol] + fe3 [extracellular] => H+ [cytosol] + ADP [cytosol] + Phosphate [cytosol] + fe3 [cytosol]. Fe3+-ABC transport (EC 3.6.3.30), encoded by unknown gene.
- H2O + 5-Hydroxyisourate => CO2 + (R)-Allantoin in the cytosol. rxn04132, encoded by unknown gene.
- H2O + 5-Hydroxyisourate => CO2 + Allantoin in the cytosol. rxn04133, encoded by unknown gene.
- H2O [cytosol] => H2O [extracellular]. H2Ot5, encoded by unknown gene.
- CO2 [extracellular] <=> CO2 [cytosol]. CO2 transport via diffusion, encoded by unknown gene.
- O2 [extracellular] <=> O2 [cytosol]. O2 transport via diffusion, encoded by unknown gene.
- H+ + L-2-Amino-acetoacetate => CO2 + Aminoacetone in the cytosol. L-2-amino-3-oxobutanoate decarboxylation (spontaneous), encoded by unknown gene.
- PPi + all trans Decaprenyl diphosphate => Isopentenyldiphosphate + Solanesyl diphosphate in the cytosol. (E)-nonaprenyl-diphosphate:isopentenyl-diphosphatenonaprenyltranstransferase (EC 2.5.1.-), encoded by unknown gene.
- Isopentenyldiphosphate + pendp => PPi + all-trans-Hexaprenyl diphosphate in the cytosol. PPTT (EC 2.5.1.-), no gene assigned.
- Isopentenyldiphosphate + all-trans-Hexaprenyl diphosphate => PPi + all-trans-Heptaprenyl diphosphate in the cytosol. trans-hexaprenyltranstransferase (EC 2.5.1.-), no gene assigned.
- Isopentenyldiphosphate + Geranylgeranyl diphosphate => PPi + pendp in the cytosol. GGTT (EC 2.5.1.81), no gene assigned.
- 8 Isopentenyldiphosphate + Farnesyldiphosphate => 8 PPi + Bactoprenyl diphosphate in the cytosol. Undecaprenyl diphosphate synthase (EC 2.5.1.31), encoded by unknown gene.
- PPi + Solanesyl diphosphate => Farnesylfarnesylgeraniol + Isopentenyldiphosphate in the cytosol. (E)-octaprenyl-diphosphate:isopentenyl-diphosphate (EC 2.5.1.11), encoded by unknown gene.
- H+ + 1-4-Dihydroxy-2-naphthoate + Farnesylfarnesylgeraniol => CO2 + PPi + 2-Demethylmenaquinol 8 in the cytosol. 1,4-dihydroxy-2-naphthoate octaprenyltransferase (EC 2.5.1.74), no gene assigned.
- H+ + Isochorismate + 2-Oxoglutarate => Pyruvate + CO2 + SHCHC in the cytosol. isochorismate:2-oxoglutarate:cyclodienyltransferase(decarboxylating, (EC 2.5.1.64), encoded by unknown gene.
- H+ [extracellular] + ocdca [extracellular] => H+ [cytosol] + ocdca [cytosol]. Octadecanoate transport via proton symport, encoded by unknown gene.
- H+ [extracellular] + LACT [extracellular] => H+ [cytosol] + LACT [cytosol]. Lactose transport via proton symport, encoded by unknown gene.
- O2 + 2-Octaprenyl-6-methoxyphenol => H2O + 2-Octaprenyl-6-methoxy-1,4-benzoquinone in the cytosol. 2-octaprenyl-6-methoxyphenol hydroxylase, encoded by unknown gene.
- UDP-glucose + 1,2-Diisoheptadecanoyl-sn-glycerol => UDP + Monoglucosyl-1,2 diisoheptadecanoylglycerol in the cytosol. isoheptadecanoyl-UDP-glucosyltransferase (monoglucosyl), encoded by unknown gene.
- UDP-glucose + Monoglucosyl-1,2 diisoheptadecanoylglycerol => UDP + Diglucosyl-1,2 diisoheptadecanoylglycerol in the cytosol. isoheptadecanoyl-UDP-glucosyltransferase (diglucosyl), encoded by unknown gene.
- 24 CDPglycerol + Diglucosyl-1,2 diisoheptadecanoylglycerol => 24 CMP + Isoheptadecanoyllipoteichoic acid (n=24), linked, unsubstituted in the cytosol. isoheptadecanoyl-lipoteichoic acid synthesis (n=24), linked, unsubstituted (EC 2.7.8.12), encoded by unknown gene.
- 24 UDP-N-acetylglucosamine + Isoheptadecanoyllipoteichoic acid (n=24), linked, unsubstituted <=> 24 UDP + Isoheptadecanoyllipoteichoic acid (n=24), linked, N-acetyl-D-glucosamine in the cytosol. isoheptadecanoyl-lipoteichoic acid synthesis (n=24), linked, N-acetylglucosamine substituted (EC 2.7.8.-), no gene assigned.
- 24 UDP-glucose + Isoheptadecanoyllipoteichoic acid (n=24), linked, unsubstituted => 24 UDP + Isoheptadecanoyllipoteichoic acid (n=24), linked, glucose substituted in the cytosol. isoheptadecanoyl-lipoteichoic acid synthesis (n=24), linked, glucose substituted (EC 2.4.1.52), encoded by unknown gene.
- CoA + NAD + 3MOP => NADH + CO2 + 2-Methylbutyryl-CoA in the cytosol. (S)-3-methyl-2-oxopentanoate:NAD+ 2-oxidoreductase (EC 1.2.1.25), encoded by unknown gene.
- O2 + 2 2-Methylbutyryl-CoA => 2 H2O + 2 Tiglyl-CoA in the cytosol. (S)-2-methylbutanoyl-CoA:oxygen 2,3-oxidoreductase (EC 1.3.99.2), no gene assigned.
- NADPH + O2 + 2 N-(omega)-Hydroxyarginine => 3 H+ + NADP + 2 Citrulline + 2 NO in the cytosol. N-(omega)-Hydroxyarginine,NADPH:oxygen oxidoreductase (EC 1.14.13.39), encoded by unknown gene.
- UDP-glucose + 1,2-Dianteisoheptadecanoyl-sn-glycerol => UDP + Monoglucosyl-1,2 dianteisoheptadecanoylglycerol in the cytosol. anteisoheptadecanoyl-UDP-glucosyltransferase (monoglucosyl), encoded by unknown gene.
- UDP-glucose + Monoglucosyl-1,2 dianteisoheptadecanoylglycerol => UDP + Diglucosyl-1,2 dianteisoheptadecanoylglycerol in the cytosol. anteisoheptadecanoyl-UDP-glucosyltransferase (diglucosyl), encoded by unknown gene.
- 24 CDPglycerol + Diglucosyl-1,2 dianteisoheptadecanoylglycerol => 24 CMP + Anteisoheptadecanoyllipoteichoic acid (n=24), linked, unsubstituted in the cytosol. anteisoheptadecanoyl-lipoteichoic acid synthesis (n=24), linked, unsubstituted (EC 2.7.8.12), encoded by unknown gene.
- 24 UDP-N-acetylglucosamine + Anteisoheptadecanoyllipoteichoic acid (n=24), linked, unsubstituted <=> 24 UDP + Anteisoheptadecanoyllipoteichoic acid (n=24), linked, N-acetyl-D-glucosamine in the cytosol. anteisoheptadecanoyl-lipoteichoic acid synthesis (n=24), linked, N-acetylglucosamine substituted (EC 2.7.8.-), no gene assigned.
- Anteisoheptadecanoyllipoteichoic acid (n=24), linked, unsubstituted + 24 UDP-glucose => 24 UDP + Anteisoheptadecanoyllipoteichoic acid (n=24), linked, glucose substituted in the cytosol. anteisoheptadecanoyl-lipoteichoic acid synthesis (n=24), linked, glucose substituted (EC 2.4.1.52), encoded by unknown gene.
- 1,2-Diacyl-sn-glycerol dioctadecanoyl + UDP-glucose => UDP + Monoglucosyl-1,2 distearoylglycerol in the cytosol. stearoyl-UDP-glucosyltransferase (monoglucosyl), encoded by unknown gene.
- UDP-glucose + Monoglucosyl-1,2 distearoylglycerol => UDP + Diglucosyl-1,2 distearoylglycerol in the cytosol. stearoyl-UDP-glucosyltransferase (diglucosyl), encoded by unknown gene.
- 24 CDPglycerol + Diglucosyl-1,2 distearoylglycerol => 24 CMP + Stearoyllipoteichoic acid (n=24), linked, unsubstituted in the cytosol. stearoyl-lipoteichoic acid synthesis (n=24), linked, unsubstituted (EC 2.7.8.12), encoded by unknown gene.
- 24 UDP-N-acetylglucosamine + Stearoyllipoteichoic acid (n=24), linked, unsubstituted <=> 24 UDP + Stearoyllipoteichoic acid (n=24), linked, N-acetyl-D-glucosamine in the cytosol. stearoyl-lipoteichoic acid synthesis (n=24), linked, N-acetylglucosamine substituted (EC 2.7.8.-), no gene assigned.
- Stearoyllipoteichoic acid (n=24), linked, unsubstituted + 24 UDP-glucose => 24 UDP + Stearoyllipoteichoic acid (n=24), linked, glucose substituted in the cytosol. stearoyl-lipoteichoic acid synthesis (n=24), linked, glucose substituted (EC 2.4.1.52), encoded by unknown gene.
- H+ [cytosol] + 5-Methylthio-D-ribose [cytosol] => H+ [extracellular] + 5-Methylthio-D-ribose [extracellular]. 5-Methylthio-D-ribose transport in/out via proton symport, encoded by unknown gene.
- H2O + Adenosine 3-5-bisphosphate => H+ + Phosphate + AMP in the cytosol. Adenosine 3',5'-bisphosphate 3'(2')-phosphohydrolase (EC 3.1.3.7), encoded by unknown gene.
- H+ [extracellular] + L-Phenylalanine [extracellular] => H+ [cytosol] + L-Phenylalanine [cytosol]. PHEt6 (EC 2.A.3.1.-), encoded by unknown gene.
- H+ [extracellular] + L-Aspartate [extracellular] => H+ [cytosol] + L-Aspartate [cytosol]. Aspartate-H+ symport, encoded by unknown gene.
- H+ [extracellular] + L-Histidine [extracellular] => H+ [cytosol] + L-Histidine [cytosol]. HISt2, encoded by unknown gene.
- Succinylbenzoyl-CoA => CoA + 1-4-Dihydroxy-2-naphthoate in the cytosol. O-Succinylbenzoyl-CoA 1,4-dihydroxy-2-naphthoate-lyase (EC 4.1.3.36), encoded by unknown gene.
- H2O + 30 UDP-N-acetyl-D-galactosamine + 30 UDP-glucose => 30 UMP + 30 UDP + tcam in the cytosol. TECA4S, encoded by unknown gene.
- ATP [cytosol] + H2O [cytosol] + L-Cysteine [extracellular] => H+ [cytosol] + ADP [cytosol] + Phosphate [cytosol] + L-Cysteine [cytosol]. Cysteine uptake (EC 3.6.3.21), encoded by unknown gene.
- H+ [extracellular] + L-Tyrosine [extracellular] => H+ [cytosol] + L-Tyrosine [cytosol]. TYRt6 (EC 2.A.3.1.-), encoded by unknown gene.
- 2 Cytochrome c3+ [cytosol] + 2 H2O [extracellular] => 2 H+ [extracellular] + 2 Cytochrome c2+ [cytosol] + H2O2 [extracellular]. cytochrome-c peroxidase (EC 1.11.1.5), encoded by unknown gene.
- CoA + NAD + 4MOP => NADH + CO2 + Isovaleryl-CoA in the cytosol. 4-Methyl-2-oxopentanoate:NAD+ oxidoreductase (EC 1.2.1.25), encoded by unknown gene.
- H+ [cytosol] + Ca2+ [extracellular] => H+ [extracellular] + Ca2+ [cytosol]. calcium transport in/out via proton antiporter (EC 2.A.19.-.-), encoded by unknown gene.
- Mg [cytosol] <=> Mg [extracellular]. magnesium transport in/out via permease (no H+) (EC 1.A.35.-.-), no gene assigned.
- ATP [cytosol] + H2O [cytosol] + Mg [extracellular] => H+ [cytosol] + ADP [cytosol] + Phosphate [cytosol] + Mg [cytosol]. magnesium transport via ABC system (EC 3.6.3.2), encoded by unknown gene.
- H2S2O3 + trdrd + O-Acetyl-L-serine => Acetate + trdox + Sulfite + L-Cysteine in the cytosol. cysteine synthase (Thiosulfate) (EC 2.5.1.47), no gene assigned.
- H2O + trdox + Peptide-L-methionine <=> trdrd + Peptide-L-methionine (R)-S-oxide in the cytosol. peptide-methionine:thioredoxin-disulfide S-oxidoreductase (EC 1.8.4.12), no gene assigned.
- trdrd + H2O2 => 2 H2O + trdox in the cytosol. hydrogen peroxide reductase (thioredoxin) (EC 1.11.1.-), no gene assigned.
- ADPglucose + glycogen(n-1) <=> ADP + Glycogen in the cytosol. glycogen synthase (ADPGlc) (EC 2.4.1.21), no gene assigned.
- H+ + Phosphate + Glycogen <=> glycogen(n-1) + Glucose-1-phosphate in the cytosol. cpd00155 phosphorylase (EC 2.4.1.1), no gene assigned.
- ATP [cytosol] + H2O [cytosol] + Ornithine [extracellular] => H+ [cytosol] + ADP [cytosol] + Phosphate [cytosol] + Ornithine [cytosol]. L-Ornithine-ABC transport (EC 3.6.3.21), no gene assigned.
- Ornithine [cytosol] + L-Arginine [extracellular] <=> L-Arginine [cytosol] + Ornithine [extracellular]. arginine/ornithine antiporter, no gene assigned.
- ATP [cytosol] + H2O [cytosol] + Cu2+ [extracellular] => H+ [cytosol] + ADP [cytosol] + Phosphate [cytosol] + Cu2+ [cytosol]. Copper transport via ABC system, no gene assigned.
- ATP [cytosol] + H2O [cytosol] + Cu2+ [cytosol] => H+ [cytosol] + ADP [cytosol] + Phosphate [cytosol] + Cu2+ [extracellular]. Copper export via ATPase (EC 3.6.3.4), no gene assigned.